Model Exported from COBRA Toolbox (emilpaulitz/PCM): Cysteine and methionine metabolism
Organism: Arabidopsis thaliana
27 reactions and 22 genes.

reaction | equation | compartment | EC | gene rule | PMID
R00480: ATP:L-aspartate 4-phosphotransferase | Adenosine 5-triphosphate + Aspartate -> Adenosine 5-diphosphate + Aspartyl-4-phosphate | chloroplast | 2.7.2.4 | AK-HSDH I [At1g31230] or AK3 [At3g02020] or AK-HSDH II [At4g19710] or AK-LYS1 [At5g13280] or CARAB-AK-LYS [At5g14060] | -
R02291: L-Aspartate-4-semialdehyde:NADP+ oxidoreductase (phosphorylating) | NADP+ + Orthophosphate + Aspartate 4-semialdehyde <-> NADPH + H+, proton + Aspartyl-4-phosphate | chloroplast | 1.2.1.11 | - | -
R00895: L-Cysteine:2-oxoglutarate aminotransferase | alpha-Ketoglutarate, 2-Oxoglutarate + H+, proton + Cysteine <-> Glutamate + Mercaptopyruvate | chloroplast | 2.6.1.1 | AAT [At2g22250] or ASP5 [At4g31990] | -
R04173: 3-Phosphoserine:2-oxoglutarate aminotransferase | alpha-Ketoglutarate, 2-Oxoglutarate + O-Phosphoserine <-> Glutamate + 3-Phosphohydroxypyruvate | chloroplast | 2.6.1.52 | AT2G17630 [At2g17630] or PSAT [At4g35630] | -
R01513: 3-Phospho-D-glycerate:NAD+ 2-oxidoreductase | NAD+ + 3-Phosphoglycerate <-> NADH + H+, proton + 3-Phosphohydroxypyruvate | chloroplast | 1.1.1.95 | PGDH [At1g17745] or AT3G19480 [At3g19480] or EDA9 [At4g34200] | -
R01773: L-Homoserine:NAD+ oxidoreductase | NAD+ + Homoserine <-> NADH + H+, proton + Aspartate 4-semialdehyde | chloroplast | 1.1.1.3 | AK-HSDH I [At1g31230] or AK-HSDH II [At4g19710] | -
R01775: L-homoserine:NADP+ oxidoreductase | NADP+ + Homoserine <-> NADPH + H+, proton + Aspartate 4-semialdehyde | chloroplast | 1.1.1.3 | AK-HSDH I [At1g31230] or AK-HSDH II [At4g19710] | -
R07274: O-phospho-L-serine:hydrogen-sulfide 2-amino-2-carboxyethyltransferase | H+, proton + Hydrosulfide + O-Phosphoserine -> Orthophosphate + Cysteine | chloroplast | 2.5.1.47 | OASB [At2g43750] or CS26 [At3g03630] | -
R00782: L-cysteine hydrogen-sulfide-lyase (deaminating; pyruvate-forming) | H2O, water + Cysteine -> Ammonia + Pyruvate + H+, proton + Hydrosulfide | chloroplast | 4.4.1.1, 4.4.1.13, 4.4.1.28 | CBL [At3g57050] | -
R01288: O4-succinyl-L-homoserine:hydrogen sulfide S-(3-amino-3-carboxypropyl)transferase; | H+, proton + Hydrosulfide + O-Succinyl-L-homoserine -> Homocysteine + Succinate | chloroplast | 2.5.1.48 | - | -
R03260: O-succinyl-L-homoserine succinate-lyase (adding cysteine) | Cysteine + O-Succinyl-L-homoserine <-> Cystathionine + Succinate | chloroplast | 2.5.1.48 | - | -
R01286: L-cystathionine L-homocysteine-lyase (deaminating; pyruvate-forming) | H2O, water + Cystathionine -> Ammonia + Pyruvate + Homocysteine | chloroplast | 4.4.1.13 | CBL [At3g57050] | -
R04405: 5-Methyltetrahydropteroyltri-L-glutamate:L-homocysteine S-methyltransferase | Homocysteine + 5-Methyltetrahydropteroyltri-L-glutamate -> L-Methionine + Tetrahydropteroyltri-L-glutamate | chloroplast | 2.1.1.14 | MS2 [At3g03780] or ATMS1 [At5g17920] or MS3 [At5g20980] | -
R00177: ATP:L-methionine S-adenosyltransferase | H2O, water + Adenosine 5-triphosphate + L-Methionine -> Orthophosphate + Diphosphate, Pyrophosphate + S-Adenosylmethionine | chloroplast | 2.5.1.6 | - | -
R01290: L-serine hydro-lyase (adding homocysteine; L-cystathionine-forming) | Serine + Homocysteine <-> H2O, water + Cystathionine | chloroplast | 4.2.1.22 | - | -
R01874: D-cysteine sulfide-lyase (deaminating; pyruvate-forming) | H2O, water + D-Cysteine -> Ammonia + Pyruvate + H+, proton + Hydrosulfide | chloroplast | 4.4.1.15 | - | -
R01777: succinyl-CoA:L-homoserine O-succinyltransferase | H+, proton + Homoserine + Succinyl-CoA <-> CoA + O-Succinyl-L-homoserine | chloroplast | 2.3.1.46 | - | -
R00999: O-succinyl-L-homoserine succinate-lyase (deaminating; 2-oxobutanoate-forming) | H2O, water + O-Succinyl-L-homoserine -> Ammonia + 2-Oxobutanoate + Succinate | chloroplast | 2.5.1.48 | - | -
R00897: O3-acetyl-L-serine:hydrogen-sulfide 2-amino-2-carboxyethyltransferase; | Hydrosulfide + O-Acetyl-L-serine -> Acetate + Cysteine | chloroplast | 2.5.1.47 | OASB [At2g43750] or CS26 [At3g03630] | -
CTHS_h: CTH synthase | Cysteine + O-Phosphohomoserine -> Orthophosphate + Cystathionine | chloroplast | 2.5.1.48 | MTO1 [At3g01120] | -
R00903: cysteine racemase | Cysteine -> D-Cysteine | chloroplast | 5.1.1.10 | - | -
R00192: S-adenosyl-L-homocysteine hydrolase | H2O, water + Adenosylhomocysteine -> Homocysteine + Adenosine | chloroplast | 3.13.2.1 | - | -
R03105: 3-mercaptopyruvate:sulfide sulfurtransferase | Mercaptopyruvate + Thioredoxin -> Pyruvate + 2 H+, proton + Hydrosulfide + Thioredoxin disulfide | chloroplast | 2.8.1.2 | - | -
R00586: acetyl-CoA:L-serine O-acetyltransferase | [FA0705] CoA 2:0 [Acetyl coenzyme A] + Serine -> CoA + O-Acetyl-L-serine | chloroplast | 2.3.1.30 | SERAT2;1 [At1g55920] or SERAT2;2 [At3g13110] | -
R03132: O-acetyl-L-serine:thiosulfate 2-amino-2-carboxyethyltransferase | O-Acetyl-L-serine + Thiosulfate -> Acetate + H+, proton + S-Sulfo-L-cysteine | chloroplast | 2.5.1.144 | CS26 [At3g03630] | -
HSerK_h: H-Ser kinase | Adenosine 5-triphosphate + Homoserine -> Adenosine 5-diphosphate + H+, proton + O-Phosphohomoserine | chloroplast | 2.7.1.39 | HSK [At2g17265] | -
R00590: L-serine hydro-lyase | Serine -> H2O, water + Dehydroalanine | chloroplast | 4.3.1.17 | - | -